1357_or_mb1_mdr_rdr_dp_mb2_lib_bz_fix (JorgeAEP/JorgeEspejel_MasterThesis): Propanoate metabolism
Organism: an organism or community that the file does not name
4 reactions and 5 genes.
The model file names no subsystems; reactions are grouped by the subsystem or pathway that their identifiers have in BiGG, VMH, KEGG or MetaCyc, so a group may be only a fragment of its pathway.

1. Acetoacetyl-CoA:acetate CoA-transferase (AACOAT), EC 6.2.1.16
   Acetoacetate + ATP + Coenzyme A -> Acetoacetyl-CoA + AMP + Diphosphate  (cytosol)
   Genes: DGOLGJ_01047

2. (S)-Methylmalonate semialdehyde:NAD+ oxidoreductase (CoA-propanoylating) (MMTSAO), EC 1.2.1.27
   Coenzyme A + (S)-Methylmalonate semialdehyde + Nicotinamide adenine dinucleotide -> CO2 + Nicotinamide adenine dinucleotide - reduced + Propanoyl-CoA  (cytosol)
   Genes: DGOLGJ_01404 or DGOLGJ_02807

3. Propionyl-CoA carboxylase (PPCOAC), EC 6.4.1.3
   ATP + Bicarbonate + Propanoyl-CoA -> ADP + H+ + (S)-Methylmalonyl-CoA + Phosphate  (cytosol)
   Genes: DGOLGJ_01618 or DGOLGJ_02839

4. PPNDH2
   Flavin adenine dinucleotide oxidized + Propanoyl-CoA <-> Flavin adenine dinucleotide reduced + Propenoyl-CoA  (cytosol)
   Genes: DGOLGJ_01404 or DGOLGJ_02807